218496.4 (emmamglass/ProbioticsAndWomensHealth): Aminobenzoate degradation
Organism: Tropheryma whipplei TW08/27
3 reactions and 4 genes.
The model file names no subsystems; reactions are grouped by the subsystem or pathway that their identifiers have in BiGG, VMH, KEGG or MetaCyc, so a group may be only a fragment of its pathway.
Gene identifiers with a prefix, such as bhm:D558_0941, appear to be sequence matches in KEGG and can belong to other species.

- FMN + (S)-Mandelate ⇌ FMNH2 + Benzoylformate in the cytosol. (S)-2-Hydroxy-2-Phenylacetate:Acceptor 2-Oxidoreductase (EC 1.1.99.31), encoded by bhm:D558_0941.
- Benzamide + H2O → Benzoate + NH3 in the cytosol. Acylamide aminohydrolase (EC 3.5.1.4), encoded by vei:Veis_0353 or lagg:B0E33_10030.
- Vanillin + H2O + NAD ⇌ Vanillate + NADH + 2 H+ in the cytosol. vanillin:NAD oxidoreductase (EC 1.2.1.67), encoded by pstg:E8M01_18255.

Genes: bhm:D558_0941, vei:Veis_0353, lagg:B0E33_10030, pstg:E8M01_18255